Model Exported from COBRA Toolbox (gibbslab/GSMs): Histidine metabolism
Organism: an organism or community that the file does not name
13 reactions and 33 genes.
The model file names no subsystems; reactions are grouped by the subsystem or pathway that their identifiers have in BiGG, VMH, KEGG or MetaCyc, so a group may be only a fragment of its pathway.

1. 1-(5-Phospho-D-ribosyl)-ATP:pyrophosphate phosphoribosyl-transferase
   Diphosphate + 1_(5_Phospho_D_ribosyl)_ATP <-> ATP + 5_Phospho_alpha_D_ribose 1_diphosphate  (cytosol)
   Genes: 102596899

2. 5-Amino-2-oxopentanoate:2-oxoglutarate aminotransferase
   2_Oxoglutarate + L_Histidinol phosphate <-> L_Glutamate + 3_(Imidazol_4_yl)_2_oxopropyl phosphate  (cytosol)
   Genes: 102597587

3. L-Histidinol-phosphate phosphohydrolase
   H2O + L_Histidinol phosphate -> Orthophosphate + L_Histidinol  (cytosol)
   Genes: 102589172 and 107060700

4. L-Histidinol:NAD+ oxidoreductase
   NAD+ + L_Histidinol <-> NADH + H+ + L_Histidinal  (cytosol)
   Genes: 102590460

5. L-Histidinal:NAD+ oxidoreductase
   H2O + NAD+ + L_Histidinal <-> NADH + H+ + L_Histidine  (cytosol)
   Genes: 102590460

6. L-Histidine carboxy-lyase
   L_Histidine -> CO2 + Histamine  (cytosol)
   Genes: 102580376 and 102579180 and 102579840 and 102581308 and 102591875 and 102581623 and 102581292 and 102581954 and 102582616 and 102592044 and 102591703 and 102579202 and 102590991 and 102594070 and 107062678

7. 1H-Imidazole-4-ethanamine:oxygen oxidoreductase (deaminating)
   H2O + Oxygen + Histamine -> NH3 + Hydrogen peroxide + Imidazole_4_acetaldehyde  (cytosol)

8. Imidazole acetaldehyde:NAD+ oxidoreductase
   H2O + NAD+ + Imidazole_4_acetaldehyde -> NADH + H+ + Imidazole_4_acetate  (cytosol)
   Genes: (102591315 and 102591095 and 102587253 and 102601322 and 102588058 and 102597448 and 102594797 and 102596127) or 102598345

9. Phosphoribosyl-ATP pyrophosphohydrolase
   H2O + 1_(5_Phospho_D_ribosyl)_ATP -> Diphosphate + Phosphoribosyl_AMP  (cytosol)
   Genes: 107061051

10. 1-(5-phospho-D-ribosyl)-AMP 1,6-hydrolase
   H2O + Phosphoribosyl_AMP -> 5_(5_Phospho_D_ribosylaminoformimino)_1_(5_phosphoribosyl)_imidazole_4_carboxamide  (cytosol)
   Genes: 107061051

11. N-(5'-Phospho-D-ribosylformimino)-5-amino-1-
   5_(5_Phospho_D_ribosylaminoformimino)_1_(5_phosphoribosyl)_imidazole_4_carboxamide -> N_(5'_Phospho_D_1'_ribulosylformimino)_5_amino_1_(5''_phospho_D_ribosyl)_4_imidazolecarboxamide  (cytosol)
   Genes: 102583281

12. Imidazole-glycerol-3-phosphate synthase
   L_Glutamine + N_(5'_Phospho_D_1'_ribulosylformimino)_5_amino_1_(5''_phospho_D_ribosyl)_4_imidazolecarboxamide -> L_Glutamate + 1_(5'_Phosphoribosyl)_5_amino_4_imidazolecarboxamide + D_erythro_1_(Imidazol_4_yl)glycerol 3_phosphate  (cytosol)
   Genes: 102604045

13. D-erythro-1-(Imidazol-4-yl)glycerol 3-phosphate hydro-lyase
   D_erythro_1_(Imidazol_4_yl)glycerol 3_phosphate -> H2O + 3_(Imidazol_4_yl)_2_oxopropyl phosphate  (cytosol)
   Genes: 102580346

Genes: 102596899, 102597587, 102590460, 102580376, 102579180, 102579840, 102581308, 102591875, 102581623, 102581292, 102581954, 102582616, 102592044, 102591703, 102579202, 102590991, 102594070, 107062678, 102589172, 107060700, 102580346, 102604045, 107061051, 102591315, 102591095, 102587253, 102601322, 102588058, 102597448, 102594797, 102596127, 102598345, 102583281